1947433.0 (lanl/friendlyNets): Histidine metabolism
Organism: Ruminococcus sp. UBA6407
10 reactions and 13 genes.
The model file names no subsystems; reactions are grouped by the subsystem or pathway that their identifiers have in BiGG, VMH, KEGG or MetaCyc, so a group may be only a fragment of its pathway.

reaction | equation | compartment | EC | gene rule | PMID
5-Amino-2-oxopentanoate:2-oxoglutarate aminotransferase | L-histidinol-phosphate + 2-Oxoglutarate <=> imidazole acetol-phosphate + L-Glutamate | cytosol | 2.6.1.9 | MCR5729127.1 | -
1-(5-phospho-D-ribosyl)-ATP:diphosphate phospho-alpha-D-ribosyl-transferase | ATP + PRPP => Phosphoribosyl-ATP + PPi + H+ | cytosol | 2.4.2.17 | MCR5729130.1 or MCR5729129.1 | -
Phosphoribosyl-ATP pyrophosphohydrolase | H2O + Phosphoribosyl-ATP => PPi + 2 H+ + Phosphoribosyl-AMP | cytosol | 3.6.1.31 | MCR5731090.1 | -
1-(5-phospho-D-ribosyl)-AMP 1,6-hydrolase | Phosphoribosyl-AMP + H2O <=> phosphoribosylformiminoaicar-phosphate | cytosol | 3.5.4.19 | MCR5731089.1 | -
N-(5'-Phospho-D-ribosylformimino)-5-amino-1- (5''-phospho-D-ribosyl)-4-imidazolecarboxamide ketol-isomerase | H+ + phosphoribosylformiminoaicar-phosphate <=> phosphoribulosylformimino-AICAR-phosphate | cytosol | 5.3.1.16 | MCR5729124.1 | -
Imidazole-glycerol-3-phosphate synthase | L-Glutamine + phosphoribulosylformimino-AICAR-phosphate => D-erythro-imidazol-glycerol-phosphate + L-Glutamate + 2 H+ + AICAR | cytosol | 2.4.2.-, 4.1.3.-, 4.3.2.10 | MCR5731087.1 or MCR5729122.1 or MCR5729125.1 | -
D-erythro-1-(Imidazol-4-yl)glycerol 3-phosphate hydro-lyase | D-erythro-imidazol-glycerol-phosphate => H2O + imidazole acetol-phosphate | cytosol | 4.2.1.19 | MCR5729126.1 | -
L-Histidinol-phosphate phosphohydrolase | H2O + L-histidinol-phosphate => L-Histidinol + Phosphate | cytosol | 3.1.3.15 | MCR5729954.1 or MCR5729063.1 | -
L-Histidinol:NAD+ oxidoreductase | NAD + L-Histidinol <=> L-Histidinal + NADH + H+ | cytosol | 1.1.1.23 | MCR5729128.1 | -
L-Histidinal:NAD+ oxidoreductase | H2O + NAD + L-Histidinal => L-Histidine + NADH + 2 H+ | cytosol | 1.1.1.23 | MCR5729128.1 | -